# Glyoxylate and dicarboxylate metabolism - Mycobacterium tuberculosis CTRI-2
KEGG pathway mto00630
Organism: Mycobacterium tuberculosis CTRI-2 (Prokaryotes > Bacteria > Actinomycetota > Mycobacterium)
Derived from the reference map by orthology, which does not show that the pathway is active here.
Class: Metabolism > Carbohydrate metabolism

## Glyoxylate cycle (module M00012, complete in this genome)
Step 1: Acetyl-CoA + Oxaloacetate <=> Citrate. Citrate + CoA <=> Acetyl-CoA + H2O + Oxaloacetate (R00351, EC 2.3.3.1, 2.3.3.5). Catalysed by citrate synthase: citA (MTCTRI2_0912), gltA (MTCTRI2_0919), gltA1 (MTCTRI2_1162).
Step 2: Citrate <=> cis-Aconitate. Citrate <=> cis-Aconitate + H2O (R01325, EC 4.2.1.3). Catalysed by aconitate hydratase: acn (MTCTRI2_1513).
Step 3: cis-Aconitate <=> Isocitrate. Isocitrate <=> cis-Aconitate + H2O (R01900, EC 4.2.1.3). Catalysed by aconitate hydratase: acn.
Step 4: Isocitrate => Glyoxylate. Isocitrate <=> Succinate + Glyoxylate (R00479, EC 4.1.3.1). Catalysed by isocitrate/methylisocitrate lyase: icl (MTCTRI2_0471), aceAa (MTCTRI2_1948), aceAb (MTCTRI2_1949).
Step 5: Acetyl-CoA + Glyoxylate <=> (S)-Malate. (S)-Malate + CoA <=> Acetyl-CoA + H2O + Glyoxylate (R00472, EC 2.3.3.9). Catalysed by malate synthase: glcB (MTCTRI2_1869).
Step 6: (S)-Malate <=> Oxaloacetate. (S)-Malate + NAD+ <=> Oxaloacetate + NADH + H+ (R00342, EC 1.1.1.37). Catalysed by malate dehydrogenase: mdh (MTCTRI2_1271).

## Propanoyl-CoA metabolism, propanoyl-CoA => succinyl-CoA (module M00741, complete in this genome)
Step 1: Propanoyl-CoA => (S)-Methylmalonyl-CoA. ATP + Propanoyl-CoA + HCO3- <=> ADP + Orthophosphate + (S)-Methylmalonyl-CoA (R01859, EC 6.4.1.3). Catalysed by acetyl-CoA/propionyl-CoA/long-chain acyl-CoA carboxylase, biotin carboxylase, biotin carboxyl carrier protein: accA3 (MTCTRI2_3352); acetyl-CoA/propionyl-CoA carboxylase carboxyl transferase subunit: accD6 (MTCTRI2_2283); propionyl-CoA/long-chain acyl-CoA carboxylase carboxyl transferase subunit: accD5 (MTCTRI2_3347); acyl-CoA carboxylase epsilon subunit: MTCTRI2_3348.
Step 2: (S)-Methylmalonyl-CoA => (R)-Methylmalonyl-CoA. (R)-Methylmalonyl-CoA <=> (S)-Methylmalonyl-CoA (R02765, EC 5.1.99.1). Catalysed by methylmalonyl-CoA/ethylmalonyl-CoA epimerase: MTCTRI2_1359.
Step 3: (R)-Methylmalonyl-CoA <=> Succinyl-CoA (R00833, EC 5.4.99.2). Catalysed by methylmalonyl-CoA mutase: mutA (MTCTRI2_1531), mutB (MTCTRI2_1532).

## Further reactions
* Acetyl-CoA => Acetoacetyl-CoA. 2 Acetyl-CoA <=> CoA + Acetoacetyl-CoA (R00238, EC 2.3.1.16, 2.3.1.9). Catalysed by acetyl-CoA C-acetyltransferase: ltp3 (MTCTRI2_3587), fadA5 (MTCTRI2_3610), fadA6 (MTCTRI2_3620), fadA2 (MTCTRI2_0248), fadA (MTCTRI2_0882), MTCTRI2_0937, fadA4 (MTCTRI2_1360), fadA3 (MTCTRI2_1102), MTCTRI2_1899.
* (2S)-Ethylmalonyl-CoA <=> (2R)-Ethylmalonyl-CoA (R09979, EC 5.1.99.1). Catalysed by methylmalonyl-CoA/ethylmalonyl-CoA epimerase: MTCTRI2_1359.
* Glycolate + Oxygen <=> Glyoxylate + Hydrogen peroxide (R00475, EC 1.1.3.15). Catalysed by glycolate dehydrogenase FAD-linked subunit: MTCTRI2_1288, MTCTRI2_2313.
* Glycine => L-Serine. 5,10-Methylenetetrahydrofolate + Glycine + H2O <=> Tetrahydrofolate + L-Serine (R00945, EC 2.1.2.1). Catalysed by glycine hydroxymethyltransferase: glyA (MTCTRI2_0072), glyA (MTCTRI2_1123).
* Glycine => Ammonia. Glycine + Tetrahydrofolate + NAD+ <=> 5,10-Methylenetetrahydrofolate + Ammonia + CO2 + NADH + H+ (R01221, EC 1.4.1.27). Catalysed by glycine cleavage system P protein (glycine dehydrogenase): gcvB (MTCTRI2_1864); dihydrolipoyl dehydrogenase: lpd (MTCTRI2_0466); glycine cleavage system T protein (aminomethyltransferase): gcvT (MTCTRI2_2246); glycine cleavage system H protein: gcvH (MTCTRI2_1858).
* Oxalyl-CoA => Formyl-CoA. Oxalyl-CoA <=> Formyl-CoA + CO2 (R01908, EC 4.1.1.8). Catalysed by oxalyl-CoA decarboxylase: oxcA (MTCTRI2_0121).
* 2-Oxoglutarate + Glyoxylate => 2-Hydroxy-3-oxoadipate. 2-Hydroxy-3-oxoadipate + CO2 <=> 2-Oxoglutarate + Glyoxylate (R00474, EC 2.2.1.5). Catalysed by multifunctional 2-oxoglutarate metabolism enzyme: kgd (MTCTRI2_1279).
* Glycolate => Glyoxylate. Glycolate + Acceptor <=> Glyoxylate + Reduced acceptor (R00476, EC 1.1.99.14). Catalysed by glycolate dehydrogenase FAD-linked subunit: MTCTRI2_1288, MTCTRI2_2313.
* L-Glutamate => L-Glutamine. ATP + L-Glutamate + Ammonia <=> ADP + Orthophosphate + L-Glutamine (R00253, EC 6.3.1.2). Catalysed by glutamine synthetase: glnA1 (MTCTRI2_2256), glnA2 (MTCTRI2_2258), glnA4 (MTCTRI2_2917), glnA3 (MTCTRI2_1910).
* D-Glycerate => 2-Phospho-D-glycerate. D-Glycerate + ATP <=> 2-Phospho-D-glycerate + ADP (R08572, EC 2.7.1.165). Catalysed by glycerate 2-kinase: MTCTRI2_2240.
* Acetate => Acetyl-CoA. ATP + Acetate + CoA <=> AMP + Diphosphate + Acetyl-CoA (R00235, EC 6.2.1.1). Catalysed by acetyl-CoA synthetase: acs (MTCTRI2_3735).
* N-Formylderivatives => Formate. 10-Formyltetrahydrofolate + H2O <=> Formate + Tetrahydrofolate (R00944, EC 3.5.1.10). Catalysed by formyltetrahydrofolate deformylase: purU (MTCTRI2_3022).

## Modules complete in this genome
* Glyoxylate cycle (M00012)
* Propanoyl-CoA metabolism, propanoyl-CoA => succinyl-CoA (M00741)
* Glycine cleavage system (M00621)
